One subsystem of blankName (saracardoso/Metabolic_Models), a genome-scale metabolic model of Homo sapiens: 18 reactions and 18 genes.

1. MAR04657, EC 2.3.1.37
   2-amino-3-oxoadipate + H+ → 5-aminolevulinate + CO2  (mitochondria)
   Genes: ALAS1 or ALAS2 or CPNE7
   Evidence: PMID 7592562 Closed in the default model.

2. MAR04744, EC 4.2.1.24
   2 5-aminolevulinate → H+ + 2 H2O + porphobilinogen  (cytosol)
   Genes: ALAD
   Evidence: PMID 15144063, 2394940 Closed in the default model.

3. MAR04746, EC 2.5.1.61
   H2O + 4 porphobilinogen → 4 H+ + hydroxymethylbilane + 4 NH3  (cytosol)
   Genes: HMBS
   Evidence: PMID 1418238

4. MAR04748, EC 4.2.1.75
   hydroxymethylbilane → H2O + uroporphyrinogen III  (cytosol)
   Genes: UROS
   Evidence: PMID 3138984, 6466301, 7092213

5. MAR04750, EC 4.1.1.37
   4 H+ + uroporphyrinogen III → 4 CO2 + coproporphyrinogen III  (cytosol)
   Genes: UROD

6. MAR04752, EC 1.3.3.3
   coproporphyrinogen III + 2 H+ + O2 → 2 CO2 + 2 H2O + protoporphyrinogen IX  (cytosol)
   Genes: CPOX
   Evidence: PMID 11248690, 16176984, 16239244

7. MAR04757, EC 1.3.3.4
   3 O2 + protoporphyrinogen IX → 3 H2O2 + protoporphyrin  (cytosol)
   Genes: PPOX

8. MAR04770
   coproporphyrin III + 6 H+ ⇌ coproporphyrinogen III  (cytosol)
   Evidence: PMID 11281297

9. MAR04769
   6 H+ + uroporphyrin I ⇌ uroporphyrinogen III  (cytosol)
   Evidence: PMID 11281297

10. MAR04771
   H2O + uroporphyrinogen I ⇌ hydroxymethylbilane  (cytosol)

11. MAR04755, EC 1.3.3.4
   3 O2 + protoporphyrinogen IX → 3 H2O2 + protoporphyrin  (mitochondria)
   Genes: PPOX
   Evidence: PMID 14535846, 16621625, 9578577

12. MAR04758, EC 4.99.1.1
   Fe2+ [mitochondria] + protoporphyrin [mitochondria] → 2 H+ [cytosol] + heme [mitochondria]
   Genes: FECH
   Evidence: PMID 11175906, 11215517, 11853551, 11947230, 1624416, 182145, 2310748, 3196293, 3702737, 406931, 6425295, 7309736, 8818224, 9712849, 9808757 Closed in the default model.

13. MAR04764, EC 1.3.1.24
   biliverdin + H+ + NADH → bilirubin + NAD+  (cytosol)
   Genes: BLVRB or BLVRA

14. MAR04772, EC 4.1.1.37
   4 H+ + uroporphyrinogen I → 4 CO2 + coproporphyrinogen I  (cytosol)
   Genes: UROD
   Evidence: PMID 17360334

15. MAR04773
   coproporphyrin I + 6 H+ ⇌ coproporphyrinogen I  (cytosol)
   Evidence: PMID 11281297

16. MAR08634, EC 1.5.1.30, 1.3.1.24
   biliverdin + H+ + NADPH → bilirubin + NADP+  (cytosol)
   Genes: BLVRB or BLVRA

17. MAR03991, EC 1.16.3.1
   4 Fe2+ + 4 H+ + O2 → 4 Fe3+ + 2 H2O  (extracellular)
   Genes: CP or HPS3 or FXN or FTH1 or FTMT
   Evidence: PMID 16405854, 2154449, 9162052, 9722559

18. MAR06395, EC 1.-.-.-
   ascorbate + 2 Fe3+ → dehydroascorbic acid + 2 Fe2+ + 2 H+  (extracellular)
   Genes: CYBRD1 Closed in the default model.

Subsystem: Porphyrin metabolism